EMBL GEMs Aeromonas hydrophila subsp hydrophila ATCC 7966: Sulfur metabolism
Organism: Aeromonas hydrophila subsp hydrophila ATCC 7966
3 reactions and 4 genes.
The model file names no subsystems; reactions are grouped by the subsystem or pathway that their identifiers have in BiGG, VMH, KEGG or MetaCyc, so a group may be only a fragment of its pathway.

1. Aminoacetaldehyde oxidation (ALDD31)
   Aminoacetaldehyde + H2O + NAD+ -> Glycine + 2 H+ + NADH  (cytosol)
   Genes: YP_855789.1 or YP_856917.1

2. Metanesulfonate reductase  NADPH2 (MSULR), EC 1.8.2.2
   3 H2O + 3 NADP+ + Methanethiol <-> 4 H+ + Methanesulfonate + 3 NADPH  (cytosol)

3. Sulfite reductase (NADPH2) (SULRi), EC 1.8.1.2
   5 H+ + 3 NADPH + Sulfite -> 3 H2O + Hydrogen sulfide + 3 NADP+  (cytosol)
   Genes: YP_857860.1 and YP_857861.1